Pyruvate metabolism in Corynebacterium striatum
Subsystem of 43770.575 (emmamglass/PATHGENN), a genome-scale metabolic model of Corynebacterium striatum. It holds 11 reactions and 16 genes.
The model file names no subsystems; reactions are grouped by the subsystem or pathway that their identifiers have in BiGG, VMH, KEGG or MetaCyc, so a group may be only a fragment of its pathway.
The model names genes by KEGG entries, such as nmg:Nmag_0463. These are probably homologs, not this organism's own genes.

reaction | equation | compartment | EC | gene rule | PMID
Glyoxalase Ii | (R)-S-Lactoylglutathione + H2O ⇌ D-Lactate + GSH + H+ | cytosol | 3.1.2.6 | nmg:Nmag_0463 or haxi:HAALTHF_35130n or gpa:GPA_09210 or cstr:CBE89_06550 or azr:CJ010_24085 | -
(R)-S-Lactoylglutathione methylglyoxal-lyase (isomerizing) | (R)-S-Lactoylglutathione ⇌ 2-Oxopropanal + GSH | cytosol | 4.4.1.5 | rtn:A6122_0786 | -
Acylphosphatase | Acetylphosphate + H2O → Phosphate + Acetate + H+ | cytosol | 3.6.1.7 | cstr:CBE89_05420 | -
Pyruvate:Ubiquinone Oxidoreductase | Ferricytochrome b1 + H2O + Pyruvate ⇌ Ferrocytochrome b1 + CO2 + Acetate + 2 H+ | cytosol | 1.2.5.1 | cstr:CBE89_03000 | -
(S)-Malate:(acceptor) oxidoreductase | L-Malate + FAD ⇌ Oxaloacetate + FADH2 | cytosol | 1.1.5.4 | cstr:CBE89_05705 | -
Phosphoenolpyruvate Carboxylase | H2O + CO2 + Phosphoenolpyruvate ⇌ Phosphate + Oxaloacetate + H+ | cytosol | 4.1.1.31 | cstr:CBE89_11035 | -
'malic' enzyme | NAD + L-Malate ⇌ NADH + CO2 + Pyruvate | cytosol | 1.1.1.38, 1.1.1.39 | bsol:FSW04_19880 | -
NTP:pyruvate O2-phosphotransferase | NTP + Pyruvate ⇌ NDP + Phosphoenolpyruvate + H+ | cytosol | 2.7.1.40 | cstr:CBE89_05355 | -
Pyruvate Formate Lyase | CoA + Pyruvate ⇌ Acetyl-CoA + Formate | cytosol | 2.3.1.54 | cstr:CBE89_03445 or cstr:CBE89_03450 | -
Acetyl-CoA hydrolase | H2O + Acetyl-CoA → CoA + Acetate + H+ | cytosol | 3.1.2.1 | rle:pRL90030 | -
L-Lactate Dehydrogenase (Ferricytochrome) | 2 Cytochrome c3+ + L-Lactate ⇌ Pyruvate + 2 H+ + 2 Cytochrome c2+ | cytosol | 1.1.2.3 | car:cauri_0795 | -

Genes: nmg:Nmag_0463, haxi:HAALTHF_35130n, gpa:GPA_09210, cstr:CBE89_06550, azr:CJ010_24085, cstr:CBE89_05355, cstr:CBE89_03000, cstr:CBE89_03445, cstr:CBE89_03450, cstr:CBE89_05420, cstr:CBE89_05705, bsol:FSW04_19880, car:cauri_0795, rle:pRL90030, rtn:A6122_0786, cstr:CBE89_11035